Alanine, aspartate and glutamate metabolism in Ruminococcus sp. CAG:624 & UBA6407 & UBA4697 (metagenomic species pangenome msp_0752)
Subsystem of Gut microbiome atlas model msp_0752, a genome-scale metabolic model of Ruminococcus sp. CAG:624 & UBA6407 & UBA4697 (metagenomic species pangenome msp_0752). It holds 11 reactions.
The model file names no subsystems; reactions are grouped by the subsystem or pathway that their identifiers have in BiGG, VMH, KEGG or MetaCyc, so a group may be only a fragment of its pathway.

1. L-Glutamate:NADP+ oxidoreductase (deaminating) (rxn00184), EC 1.4.1.3, 1.4.1.4
   NADPH + NH3 + 2-Oxoglutarate + H+ -> H2O + NADP + L-Glutamate  (cytosol)

2. L-Glutamate:ammonia ligase (ADP-forming) (rxn00187), EC 6.3.1.2
   ATP + NH3 + L-Glutamate -> ADP + Phosphate + L-Glutamine + H+  (cytosol)

3. L-Glutamate:NADP+ oxidoreductase (transaminating) (rxn00085), EC 1.4.1.13
   NADPH + 2-Oxoglutarate + L-Glutamine + H+ -> NADP + 2 L-Glutamate  (cytosol)

4. L-Aspartate:2-oxoglutarate aminotransferase (rxn00260), EC 2.6.1.1
   2-Oxoglutarate + L-Aspartate <-> L-Glutamate + Oxaloacetate  (cytosol)

5. 4-Aminobutanoate:2-oxoglutarate aminotransferase (rxn01204), EC 2.6.1.19
   2-Oxoglutarate + GABA <-> L-Glutamate + 4-Oxobutanoate  (cytosol)

6. L-Glutamine amidohydrolase (rxn00189), EC 3.5.1.2, 3.5.1.38, 6.3.5.5
   H2O + L-Glutamine -> NH3 + L-Glutamate  (cytosol)

7. L-aspartate:L-glutamine amido-ligase (AMP-forming) (rxn00416), EC 6.3.5.4
   H2O + ATP + L-Aspartate + L-Glutamine -> PPi + AMP + L-Glutamate + L-Asparagine  (cytosol)

8. L-Glutamine:D-fructose-6-phosphate aminotransferase (hexose (rxn00555), EC 2.6.1.16
   L-Glutamine + D-fructose-6-phosphate -> L-Glutamate + D-Glucosamine phosphate  (cytosol)

9. L-Aspartic acid:oxygen oxidoreductase (deaminating) (rxn00262), EC 1.4.3.2, 1.4.3.16
   H2O + O2 + L-Aspartate -> NH3 + H2O2 + Oxaloacetate  (cytosol)

10. L-Citrulline:L-aspartate ligase (AMP-forming) (rxn01434), EC 6.3.4.5
   ATP + L-Aspartate + Citrulline <-> PPi + AMP + L-Argininosuccinate  (cytosol)

11. N-(L-Argininosuccinate) arginie-lyase (rxn00802), EC 4.3.2.1
   L-Argininosuccinate -> L-Arginine + Fumarate  (cytosol)